Gut microbiome atlas model msp_1101: Cysteine and methionine metabolism
Organism: [Firmicutes] bacterium CAG:631 (metagenomic species pangenome msp_1101)
13 reactions.
The model file names no subsystems; reactions are grouped by the subsystem or pathway that their identifiers have in BiGG, VMH, KEGG or MetaCyc, so a group may be only a fragment of its pathway.

1. S-Adenosyl-L-homocysteine hydrolase (rxn00141), EC 3.3.1.1
   Adenosine + Homocysteine → H2O + S-Adenosyl-homocysteine  (cytosol)

2. S-Adenosyl-L-homocysteine homocysteinylribohydrolase (rxn00143), EC 3.2.2.9
   H2O + S-Adenosyl-homocysteine ⇌ Adenine + S-Ribosylhomocysteine  (cytosol)

3. Methylthioadenosine methylthioribohydrolase (rxn01021), EC 3.2.2.16, 3.2.2.9
   H2O + 5-Methylthioadenosine ⇌ Adenine + 5-Methylthio-D-ribose  (cytosol)

4. serine O-acetyltransferase (rxn00423), EC 2.3.1.30
   Acetyl-CoA + L-Serine → CoA + O-Acetyl-L-serine  (cytosol)

5. O3-Acetyl-L-serine acetate-lyase (adding hydrogen sulfide) (rxn00649), EC 2.5.1.47, 2.5.1.65, 4.2.99.8
   H2S + O-Acetyl-L-serine → Acetate + H+ + L-Cysteine  (cytosol)

6. L-Cysteine L-homocysteine-lyase (deaminating) (rxn00566), EC 4.1.99.1, 4.4.1.1, 4.4.1.8
   H2O + L-Cysteine → NH3 + Pyruvate + H2S  (cytosol)

7. L-Cystine Lysteine-lyase (deaminating) (rxn01735), EC 4.4.1.1, 4.4.1.8
   H2O + L-Cystine ⇌ NH3 + Pyruvate + Thiocysteine  (cytosol)

8. L-Cysteine:oxygen oxidoreductase (rxn00645), EC 1.13.11.20
   O2 + L-Cysteine → H+ + 3-Sulfinoalanine  (cytosol)

9. 5-Methyltetrahydrofolate:L-homocysteine S-methyltransferase (rxn00693), EC 2.1.1.13, 2.1.1.14
   5-Methyltetrahydrofolate + Homocysteine → L-Methionine + Tetrahydrofolate  (cytosol)

10. ATP:L-methione S-adenosyltransferase (rxn00126), EC 2.5.1.6
   H2O + ATP + L-Methionine ⇌ Phosphate + PPi + S-Adenosyl-L-methionine  (cytosol)

11. S-Adenosyl-L-methionine carboxy-lyase (rxn00127), EC 4.1.1.50
   S-Adenosyl-L-methionine + H+ → CO2 + S-Adenosylmethioninamine  (cytosol)

12. S-Adenosyl-L-methionine:DNA (cytosine-5-)-methyltransferase (rxn06799), EC 2.1.1.37
   S-Adenosyl-L-methionine + DNA cytosine → S-Adenosyl-homocysteine + H+ + DNA 5-methylcytosine  (cytosol)

13. L-cysteate bisulfite-lyase (deaminating) (rxn07450), EC 4.4.1.25
   H2O + L-Cysteate → NH3 + Pyruvate + Sulfite  (cytosol)